SRR9220304.asm1 (Gibbons-Lab/2021_microbiome_course_data): Arginine and proline metabolism
Organism: an organism or community that the file does not name
32 reactions and 20 genes.
The model file names no subsystems; reactions are grouped by the subsystem or pathway that their identifiers have in BiGG, VMH, KEGG or MetaCyc, so a group may be only a fragment of its pathway.

- 4-Aminobutanal + H2O + NAD+ -> 4-Aminobutanoate + 2 H+ + NADH in the cytosol. Aminobutyraldehyde dehydrogenase (EC 1.2.1.-, 1.2.1.19, 1.2.1.3), encoded by k141_71_131.
- 4-Aminobutanoate + 2-Oxoglutarate -> L-Glutamate + Succinic semialdehyde in the cytosol. 4-aminobutyrate transaminase (EC 2.6.1.19), encoded by k141_71_68 or k141_74_27.
- Acetyl-CoA + L-Glutamate -> N-Acetyl-L-glutamate + CoA + H+ in the cytosol. N-acetylglutamate synthase (EC 2.3.1.1), encoded by k141_71_70.
- N-Acetyl-L-glutamate + ATP -> N-Acetyl-L-glutamyl 5-phosphate + ADP in the cytosol. Acetylglutamate kinase (EC 2.7.2.8), encoded by k141_71_69.
- N-Acetyl-L-glutamate 5-semialdehyde + NADP+ + Phosphate <-> N-Acetyl-L-glutamyl 5-phosphate + H+ + NADPH in the cytosol. N-acetyl-g-glutamyl-phosphate reductase (EC 1.2.1.38), encoded by k141_71_71.
- N2-Acetyl-L-ornithine + 2-Oxoglutarate <-> N-Acetyl-L-glutamate 5-semialdehyde + L-Glutamate in the cytosol. Acetylornithine transaminase (EC 2.6.1.11), encoded by k141_71_68.
- ATP + L-Glutamate -> ADP + L-Glutamate 5-phosphate in the cytosol. Glutamate 5-kinase (EC 2.7.2.11), encoded by k141_32_46 or k141_71_36.
- L-Glutamate 5-phosphate + H+ + NADPH -> L-Glutamate 5-semialdehyde + NADP+ + Phosphate in the cytosol. Glutamate-5-semialdehyde dehydrogenase (EC 1.2.1.41), encoded by k141_71_36.
- L-Glutamate 5-semialdehyde -> 1-Pyrroline-5-carboxylate + H2O + H+ in the cytosol. L-glutamate 5-semialdehyde dehydratase (spontaneous), spontaneous (no gene).
- 1-Pyrroline-5-carboxylate + 2 H+ + NADPH -> NADP+ + L-Proline in the cytosol. Pyrroline-5-carboxylate reductase (EC 1.5.1.2), encoded by k141_36_39.
- 1-Pyrroline-5-carboxylate + 2 H+ + NADH -> NAD+ + L-Proline in the cytosol. Pyrroline-5-carboxylate reductase(nadh) (EC 1.5.1.2, 1.5.99.8), encoded by k141_36_39.
- 2-Oxoglutarate + Ornithine <-> L-Glutamate 5-semialdehyde + L-Glutamate in the cytosol. Ornithine transaminase (EC 2.6.1.13), encoded by k141_71_68.
- L-Glutamate 5-phosphate + H+ + NADH -> L-Glutamate 5-semialdehyde + NAD+ + Phosphate in the cytosol. Glutamate 5 semialdehyde dehydrogenase (EC 1.2.1.41), encoded by k141_71_36.
- H2O + NAD+ + Succinic semialdehyde -> 2 H+ + NADH + Succinate in the cytosol. Succinate-semialdehyde dehydrogenase (NAD) (EC 1.2.1.16, 1.2.1.24), encoded by k141_18_37 or k141_71_131.
- H2O + NADP+ + Succinic semialdehyde -> 2 H+ + NADPH + Succinate in the cytosol. Succinate-semialdehyde dehydrogenase (NADP) (EC 1.2.1.16, 1.2.1.79), encoded by k141_18_37 or k141_71_131.
- N2-Acetyl-L-ornithine + H2O -> Acetate + Ornithine in the cytosol. Acetylornithine deacetylase (EC 3.5.1.14, 3.5.1.16), encoded by k141_71_70.
- Carbamoyl phosphate + Ornithine <-> L-Citrulline + H+ + Phosphate in the cytosol. Ornithine carbamoyltransferase (EC 2.1.3.3), encoded by k141_71_67.
- L-Aspartate + ATP + L-Citrulline -> AMP + N(omega)-(L-Arginino)succinate + H+ + Diphosphate in the cytosol. Argininosuccinate synthase (EC 6.3.4.5), encoded by k141_71_64 or k141_71_65.
- N(omega)-(L-Arginino)succinate <-> L-Arginine + Fumarate in the cytosol. Argininosuccinate lyase (EC 4.3.2.1), encoded by k141_37_146 or k141_71_64 or k141_71_65.
- L-Arginine + Pyruvate <-> 2-Oxoarginine + L-Alanine in the cytosol. L Arginine pyruvate transaminase (EC 2.6.1.84), encoded by k141_74_21.
- S-Adenosyl-L-methionine + H+ -> S-Adenosylmethioninamine + CO2 in the cytosol. Adenosylmethionine decarboxylase (EC 4.1.1.50), no gene assigned.
- S-Adenosylmethioninamine + Putrescine -> 5-Methylthioadenosine + H+ + Spermidine in the cytosol. Spermidine synthase (EC 2.5.1.16), no gene assigned.
- 5-Methylthioadenosine + H2O -> 5-Methylthio-D-ribose + Adenine in the cytosol. Methylthioadenosine nucleosidase (EC 3.2.2.16, 3.2.2.9), encoded by k141_46_109.
- 5-Methylthio-D-ribose + ATP -> 5-Methylthio-5-deoxy-D-ribose 1-phosphate + ADP + H+ in the cytosol. 5-methylthioribose kinase (EC 2.7.1.100), no gene assigned.
- 5-Methylthio-5-deoxy-D-ribose 1-phosphate <-> 5-Methylthio-5-deoxy-D-ribulose 1-phosphate in the cytosol. 5-methylthioribose-1-phosphate isomerase (EC 5.3.1.23), no gene assigned.
- 5-Methylthio-5-deoxy-D-ribulose 1-phosphate -> 2,3-diketo-5-methylthio-1-phosphopentane + H2O in the cytosol. 5-Methylthio-5-deoxy-D-ribulose 1-phosphate dehydratase (EC 4.2.1.109), no gene assigned.
- 2 ATP + L-Glutamine + H2O + Bicarbonate -> 2 ADP + Carbamoyl phosphate + L-Glutamate + 2 H+ + Phosphate in the cytosol. Carbamoyl-phosphate synthase (glutamine-hydrolysing) (EC 6.3.5.5), encoded by k141_25_9 or k141_37_60 or k141_37_61 or (k141_37_60 and k141_37_61).
- 2-Oxoglutarate + L erythro 4 Hydroxyglutamate -> 4 Hydroxy 2 oxoglutarate + L-Glutamate in the cytosol. L erythro 4 Hydroxyglutamate2 oxoglutarate aminotransferase (EC 2.6.1.23), encoded by k141_32_47.
- L 1 Pyrroline 3 hydroxy 5 carboxylate + 2 H+ + NADH -> Trans 4 Hydroxy L proline + NAD+ in the cytosol. L hydroxyproline reductase  NAD (EC 1.5.1.12, 1.5.1.2), encoded by k141_36_39.
- L 1 Pyrroline 3 hydroxy 5 carboxylate + 2 H+ + NADPH <-> Trans 4 Hydroxy L proline + NADP+ in the cytosol. L hydroxyproline reductase  NADP (EC 1.5.1.12, 1.5.1.2), encoded by k141_36_39.
- Trans 4 Hydroxy L proline + NAD+ <-> L 1 Pyrroline 3 hydroxy 5 carboxylate + 2 H+ + NADH in the cytosol. Trans-4-Hydroxy-L-proline:NAD+ 5-oxidoreductase Arginine and proline metabolism EC:1.5.1.2 (EC 1.5.1.12), encoded by k141_36_39.
- L 1 Pyrroline 3 hydroxy 5 carboxylate + 2 H2O + NADP+ -> L erythro 4 Hydroxyglutamate + H+ + NADPH in the cytosol. PY5CDHE, no gene assigned.